Saccharomyces cerevisiae S288C_GCF_000146045.2.faa (wupeng1998/PEAR): genome-scale metabolic model of Saccharomyces cerevisiae S288C
File Saccharomyces cerevisiae S288C_GCF_000146045.2.faa.xml in the GitHub repository wupeng1998/PEAR.

The model has 957 reactions, 643 metabolites and 585 genes. Metabolites by compartment: cytosol 506, extracellular space 107, periplasm 30.
The model file names no subsystems; reactions are grouped by the subsystem or pathway that their identifiers have in BiGG, VMH, KEGG or MetaCyc, so a group may be only a fragment of its pathway.

Subsystems (reactions, genes):
- Reactions with no subsystem: 111, 1
- Nucleotide Salvage Pathway: 89, 51
- Cofactor and Prosthetic Group Biosynthesis: 86, 70
- Transport, extracellular: 58, 83
- Transport: 51, 50
- Alternate Carbon Metabolism: 49, 42
- Cell Envelope Biosynthesis: 28, 10
- Arginine and proline metabolism: 26, 22
- Purine and Pyrimidine Biosynthesis: 22, 30
- Tyrosine, Tryptophan, and Phenylalanine Metabolism: 21, 22
- Transport, Inner Membrane: 20, 6
- Methionine Metabolism: 19, 17
- Nucleotide Metabolism: 19, 3
- Inorganic Ion Transport and Metabolism: 18, 9
- Valine, leucine, and isoleucine metabolism: 16, 8
- Glycolysis / Gluconeogenesis: 15, 30
- Oxidative Phosphorylation: 14, 10
- Fatty Acid Metabolism: 14, 10
- Transport, Outer Membrane Porin: 13, 2
- Histidine metabolism: 11, 13
- Threonine and Lysine Metabolism: 11, 7
- Pentose phosphate pathway: 11, 17
- Cysteine Metabolism: 10, 18
- Glycine and Serine Metabolism: 9, 10
- Folate Metabolism: 9, 8
- Exchange and demand reactions: 8, 0
- Citric Acid Cycle: 7, 4
- Methylglyoxal Metabolism: 7, 7
- Sterol Biosynthesis: 7, 5
- Glutamate metabolism: 7, 10
- Butanoate metabolism: 6, 3
- Alanine and Aspartate Metabolism: 6, 9
- Nitrogen metabolism: 6, 4
- Amino Acid Metabolism: 6, 4
- Transport, Outer Membrane: 5, 0
- Membrane Lipid Metabolism: 5, 4
- Pyruvate metabolism: 5, 10
- Fatty acid activation: 5, 5
- Anaplerotic Reactions: 5, 7
- Glycerophospholipid metabolism: 4, 4
- Transport, solvent extrusion: 4, 1
- Vitamin B6 metabolism: 4, 2
- Thiamine metabolism: 4, 2
- Lysine biosynthesis: 4, 0
- Nucleotides: 3, 4
- Glycerolipid metabolism: 3, 7
- Purine metabolism: 3, 2
- Carbohydrates and related molecules: 3, 2
- ATP-driven transport: 3, 3
- Aromatic Compound degradation: 3, 0
- Transport of unknown mechanism: 3, 0
- Pyrimidine metabolism: 3, 2
- Glyoxylate and dicarboxylate metabolism: 3, 0
- Fructose and mannose metabolism: 3, 5
- Iron uptake and metabolism: 3, 0
- Glyoxylate Metabolism: 3, 1
- Cofactor and Prosthetic Group Metabolism: 3, 4
- Nucleotides and nucleic acids: 2, 2
- Murein Recycling: 2, 0
- Riboflavin metabolism: 2, 3
- Pentose and glucuronate interconversions: 2, 5
- ROS Detoxification: 2, 4
- Folate biosynthesis: 2, 0
- Cholesterol metabolism: 2, 3
- Galactose metabolism: 2, 2
- Glutathione metabolism: 2, 6
- Starch and sucrose metabolism: 2, 8
- Nicotinate and nicotinamide metabolism: 2, 1
- Channel-type facilitator: 2, 2
- Biomass and maintenance functions: 2, 3
- Alanine, aspartate and glutamate metabolism: 1, 0
- Complex Alcohol Metabolism: 1, 5
- Aromatic Acid Breakdown: 1, 1
- Aminosugars metabolism: 1, 1
- Alternate Carbon, Butanediol Metabolism: 1, 1
- IMP Biosynthesis: 1, 1
- Ubiquinone and other terpenoid-quinone biosynthesis: 1, 0
- Urea cycle/amino group metabolism: 1, 1
- Heavy Metal Tolerance: 1, 1
- Transport, ABC system: 1, 0
- NAD Metabolism: 1, 1
- Pyrimidine catabolism: 1, 1
- Fatty Acid Degradation: 1, 4
- Fatty acid synthesis: 1, 1
- Coenzymes and prosthetic groups: 1, 0
- Methane metabolism: 1, 1
- Sulfur metabolism: 1, 0
- Membrane Metabolism: 1, 0
- Other Amino Acid Metabolism: 1, 1
- Central Metabolism: 1, 1
- Polyprenyl Metabolism: 1, 0
- Inositol phosphate metabolism: 1, 1
- Other: 1, 0
- TCA cycle: 1, 2
- Porphyrin and chlorophyll metabolism: 1, 0
- CoA Biosynthesis: 1, 1
- Aromatic Compounds Degradation, Phenylacetyl CoA Catabolom: 1, 4
- Amino acid metabolism: Proline and Arginine metabolism: 1, 0
- Translation: 1, 0
- Pyridoxine Metabolism: 1, 1
- Secondary transporters: 1, 0
- MAL transport: 1, 0
- Phosphate and sulfur: 1, 1
- PEP-dependent transporter: 1, 0
- Amino acids and related molecules: 1, 1
- Tryptophan metabolism: 1, 2
- Amino sugar and nucleotide sugar metabolism: 1, 0

Biomass reaction Biomass reaction: 0.000223 10-Formyltetrahydrofolate + 0.513689 L-Alanine + 0.000223 S-Adenosyl-L-methionine + 0.295792 L-Arginine + 0.241055 L-Asparagine + 0.241055 L-Aspartate + 54.1248 ATP + 0.005205 Calcium + 0.005205 Chloride + 0.000576 Coenzyme A + 0.0001 Co2+ + 0.133508 CTP + 0.000709 Copper + 0.09158 L-Cysteine + 0.026166 DATP + 0.027017 DCTP + 0.027017 DGTP + 0.026166 DTTP + 0.000223 Flavin adenine dinucleotide oxidized + 0.006715 Fe2+ + 0.007808 Iron (Fe3+) + 0.26316 L-Glutamine + 0.26316 L-Glutamate + 0.612638 Glycine + 0.215096 GTP + 48.6015 H2O + 0.094738 L-Histidine + 0.290529 L-Isoleucine + 0.195193 Potassium + 0.450531 L-Leucine + 0.343161 L-Lysine + 0.153686 L-Methionine + 0.008675 Magnesium + 0.000223 5,10-Methylenetetrahydrofolate + 0.000691 Manganese + 0.0001 Menaquinol 8 + 0.001831 Nicotinamide adenine dinucleotide + 0.000447 Nicotinamide adenine dinucleotide phosphate + 0.185265 L-Phenylalanine + 0.221055 L-Proline + 0.000223 Pyridoxal 5'-phosphate + 0.000223 Riboflavin C17H20N4O6 + 0.215792 L-Serine + 0.004338 Sulfate + 0.000223 5,6,7,8-Tetrahydrofolate + 0.000223 Thiamine diphosphate + 0.253687 L-Threonine + 0.056843 L-Tryptophan + 0.137896 L-Tyrosine + 0.1 Undecaprenyl-diphospho-N-acetylmuramoyl-(N-acetylglucosamine)-L-ala-D-glu-meso-2,6-diaminopimeloyl-D-ala-D-ala + 0.144104 UTP + 0.423162 L-Valine + 0.000341 Zinc => 53.95 ADP + 53.95 H+ + 53.9457 Phosphate + 0.773903 Diphosphate